Sulfur metabolism in Acinetobacter baumannii strain 470.3362
Subsystem of iCN718 strain model 470.3362, a genome-scale metabolic model of Acinetobacter baumannii strain 470.3362. It holds 6 reactions and 6 genes.

- ATP C10H12N5O13P3 + H+ + Sulfate → Adenosine 5'-phosphosulfate + Diphosphate in the cytosol. Sulfate adenylyltransferase (EC 2.7.7.4), encoded by ABAYE2790 and ABAYE2791.
- Adenosine 5'-phosphosulfate + ATP C10H12N5O13P3 → ADP C10H12N5O10P2 + H+ + 3'-Phosphoadenylyl sulfate in the cytosol. Adenylyl-sulfate kinase (EC 2.7.1.25), encoded by ABAYE2790.
- 3'-Phosphoadenylyl sulfate + Reduced thioredoxin → 2 H+ + Adenosine 3',5'-bisphosphate + Sulfite + Oxidized thioredoxin in the cytosol. Phosphoadenylyl-sulfate reductase (thioredoxin) (EC 1.8.4.8), encoded by ABAYE0709.
- H2O + Adenosine 3',5'-bisphosphate → AMP C10H12N5O7P + Phosphate in the cytosol. 3',5'-bisphosphate nucleotidase (EC 3.1.3.7, 3.1.3.97), encoded by ABAYE2037.
- 5 H+ + 3 NADPH + Sulfite → 3 H2O + Hydrogen sulfide + 3 NADP+ in the cytosol. Sulfite reductase (NADPH2) (EC 1.8.1.2), encoded by ABAYE0634 or ABAYE0682.
- 3 H2O + 3 NADP+ + Selenite → 4 H+ + 3 NADPH + Selenate in the cytosol. SULRSI, encoded by ABAYE0634.

Genes: ABAYE2790, ABAYE2791, ABAYE0709, ABAYE0634, ABAYE0682, ABAYE2037